iCBI676_SEED_model (TrinhLab/ctherm-gem): genome-scale metabolic model of an organism or community that the file does not name
File iCBI676.xml in the GitHub repository TrinhLab/ctherm-gem.

The model has 854 reactions, 844 metabolites and 665 genes. Metabolites by compartment: cytosol_0 738, extracellular space 106.
The model file names no subsystems; reactions are grouped by the subsystem or pathway that their identifiers have in BiGG, VMH, KEGG or MetaCyc, so a group may be only a fragment of its pathway.

Subsystems (reactions, genes):
- Reactions with no subsystem: 193, 224
- Nucleotide Salvage Pathway: 60, 25
- Cofactor and Prosthetic Group Biosynthesis: 59, 75
- Exchange and demand reactions: 55, 0
- Cell Envelope Biosynthesis: 46, 33
- Transport: 38, 56
- Alternate Carbon Metabolism: 26, 30
- Arginine and proline metabolism: 22, 24
- tRNA charging: 20, 21
- Transport, extracellular: 19, 40
- Pyrimidine metabolism: 18, 5
- Purine and Pyrimidine Biosynthesis: 18, 17
- Glycolysis / Gluconeogenesis: 14, 25
- Cysteine Metabolism: 13, 18
- Tyrosine, Tryptophan, and Phenylalanine Metabolism: 13, 20
- Valine, leucine, and isoleucine metabolism: 12, 12
- Methionine Metabolism: 12, 13
- Membrane Lipid Metabolism: 11, 7
- Histidine metabolism: 11, 13
- Threonine and Lysine Metabolism: 8, 10
- Phenylalanine, tyrosine and tryptophan biosynthesis: 8, 12
- Folate Metabolism: 7, 6
- Pyruvate metabolism: 6, 8
- Alanine and Aspartate Metabolism: 6, 14
- NAD Metabolism: 5, 5
- Citric Acid Cycle: 5, 6
- Glycine, serine and threonine metabolism: 5, 4
- One carbon pool by folate: 5, 4
- Pentose phosphate pathway: 5, 7
- Valine, leucine and isoleucine biosynthesis: 5, 4
- Complex Alcohol Metabolism: 5, 1
- Glutamate metabolism: 4, 14
- Glycine and Serine Metabolism: 4, 5
- Aminosugar metabolism: 4, 8
- Fructose and mannose metabolism: 4, 6
- Folate biosynthesis: 4, 3
- Amino Acid Metabolism: 4, 6
- Valine, leucine and isoleucine degradation: 4, 2
- Peptidoglycan Metabolism: 4, 2
- Biosynthesis of steroids: 4, 5
- Nucleotides: 3, 4
- Purine metabolism: 3, 4
- Pantothenate and CoA biosynthesis: 3, 2
- Anaplerotic Reactions: 2, 2
- Aminosugars metabolism: 2, 2
- Central Metabolism: 2, 4
- Thiamine metabolism: 2, 1
- Propanoate metabolism: 2, 3
- Glycerolipid metabolism: 2, 1
- Oxidative Phosphorylation: 2, 5
- Porphyrin and chlorophyll metabolism: 2, 2
- Lysine biosynthesis: 2, 1
- Vitamins and Cofactor Biosynthesis: 2, 1
- Lipopolysaccharide Biosynthesis / Recycling: 2, 1
- Drug metabolism - other enzymes: 2, 2
- Methanogenesis: 2, 3
- Nicotinate and nicotinamide metabolism: 2, 1
- Glycolysis / Gluconeogenesis;Alanine and aspartate metabolism: 1, 3
- Glutamate metabolism;Nitrogen metabolism: 1, 5
- UREA CYCLE: 1, 7
- Nitrite metabolism: 1, 1
- Glutathione metabolism: 1, 0
- Galactose metabolism: 1, 1
- Nucleotide Metabolism: 1, 1
- Alanine, aspartate and glutamate metabolism: 1, 1
- Glyoxylate Metabolism: 1, 1
- Amino sugar and nucleotide sugar metabolism: 1, 1
- Glycerophospholipid metabolism: 1, 1
- Sulfur metabolism: 1, 2
- Cellulose Metabolism: 1, 1
- Methionine and cysteine metabolism: 1, 2
- N-Glycan biosynthesis: 1, 3
- Methylglyoxal Metabolism: 1, 1
- Biotin metabolism: 1, 1
- Butanoate metabolism: 1, 1
- Fatty acid activation: 1, 1
- Phenylalanine metabolism: 1, 1
- Glycine, serine and threonine metabolism;Lysine biosynthesis: 1, 2
- Murein Biosynthesis: 1, 2
- Pyrimidine Biosynthesis: 1, 2
- Pentose and glucuronate interconversions: 1, 1
- Urea cycle and metabolism of amino groups: 1, 1
- Cholesterol metabolism: 1, 1
- Tryptophan metabolism: 1, 1
- Urea cycle/amino group metabolism: 1, 1
- Carbohydrate Metabolism: 1, 0
- Cofactor and Prosthetic Group Biosynthesis, Pantothenate and CoA Biosynthesis: 1, 1
- Purine metabolism (De novo): 1, 1
- CoA Biosynthesis: 1, 1
- Tetrahydrobiopterin: 1, 1
- gallate degradation II: 1, 3
- Fatty acid biosynthesis: 1, 1
- Riboflavin metabolism: 1, 1
- Tyrosine metabolism: 1, 1
- Cyanoamino acid metabolism: 1, 3
- Stilbene, coumarine and lignin biosynthesis: 1, 3
- Respiration: 1, 3
- Cofactor biosynthesis: Vitamin B6: 1, 1
- Limonene and pinene degradation: 1, 1
- Vitamin B12 metabolism: 1, 1
- Fatty acid synthesis: 1, 2
- Nucleotide sugar metabolism: 1, 0
- Aromatic Compounds Degradation, Phenylacetyl CoA Catabolom: 1, 0
- Starch and sucrose metabolism: 1, 0
- Biosynthesis of unsaturated fatty acids: 1, 0
- Teichoic acid biosynthesis: 1, 0
- Biomass and maintenance functions: 1, 0
- Transport of unknown mechanism: 1, 1

Biomass reaction CustomReaction: 0.00158917 lipo3-24_BS + 0.208263 L-Threonine + 0.00131711 GMP + 0.244798 L-Valine + 0.0235935 GTP + 0.000522526 NADPH + 0.00315542 gtca1-45_BS + 0.136837 Mg + 0.149457 L-Tyrosine + 0.0403554 NAD + 0.00579994 t12dg_BS + 0.00965328 d12dg_BS + 0.0116338 AMP + 0.000398621 Cardiolipin + 0.258278 Glycine + 0.0353912 UTP + 0.158842 L-Proline + 0.0154466 Phosphatidylglycerol + 0.221707 L-Aspartate + 0.00364539 gtca2-45_BS + 0.089168 L-Glutamine + 0.143001 L-Phenylalanine + 0.00128356 lipo4-24_BS + 0.215131 L-Asparagine + 0.00272424 tcam + 34.8421 ATP + 0.0506301 L-Histidine + 0.269338 L-Isoleucine + 0.00463364 fe3 + 0.000647759 CDP + 0.137319 L-Arginine + 0.24295 L-Glutamate + 0.00836405 dGTP + 0.949831 K+ + 0.0889985 peptido_BS + 0.0151826 TTP + 0.000534152 lipo2-24_BS + 0.0239915 CTP + 0.00748744 Glcbeta1->3acyl2Gro + 0.00430976 Ca2+ + 0.000597932 lipo1-24_BS + 0.255029 L-Lysine + 0.0233193 NADP + 0.237769 L-Alanine + 0.0495062 L-Tryptophan + 34.7994 H2O + 0.04915 Phosphatidylethanolamine + 0.00190009 3-Phosphatidyl-1'-(3'-O-L-lysyl)glycerol + 0.219245 L-Serine + 0.00836405 dCTP + 0.0808474 L-Methionine + 0.0151826 dATP + 0.283387 L-Leucine + 0.0373851 L-Cysteine + 0.00255649 CMP + 0.000492297 GDP => 0.16168 PPi + 11.8013 H+ + 34.7929 ADP + 34.78 Phosphate

Biomass reaction CustomReaction: 0.015461 Phosphatidylglycerol + 0.1239 L-Proline + 0.149325 L-Phenylalanine + 0.0036488 gtca2-45_BS + 0.203566 L-Aspartate + 0.0907475 L-Glutamine + 0.0354243 UTP + 0.00128476 lipo4-24_BS + 27.7266 ATP + 0.193377 L-Asparagine + 0.00272679 tcam + 0.0505986 L-Histidine + 0.297231 L-Isoleucine + 0.000648365 CDP + 0.00463797 fe3 + 0.152834 L-Arginine + 0.181494 L-Threonine + 0.00159065 lipo3-24_BS + 0.00131834 GMP + 0.0236155 GTP + 0.000523014 NADPH + 0.251075 L-Valine + 0.0403931 NAD + 0.00315837 gtca1-45_BS + 0.136965 Mg + 0.149596 L-Tyrosine + 0.00580536 t12dg_BS + 0.0096623 d12dg_BS + 0.000398994 Cardiolipin + 0.23869 Glycine + 0.0116446 AMP + 0.226982 L-Alanine + 0.0233411 NADP + 0.0331727 L-Tryptophan + 27.7266 H2O + 0.0491959 Phosphatidylethanolamine + 0.214473 L-Serine + 0.00837187 dCTP + 0.00190187 3-Phosphatidyl-1'-(3'-O-L-lysyl)glycerol + 0.0151968 dATP + 0.0880418 L-Methionine + 0.304048 L-Leucine + 0.000492757 GDP + 0.041074 L-Cysteine + 0.00255888 CMP + 0.00837187 dGTP + 0.267038 L-Glutamate + 0.0890817 peptido_BS + 0.0151968 TTP + 0.950719 K+ + 0.000534652 lipo2-24_BS + 0.00749443 Glcbeta1->3acyl2Gro + 0.0240139 CTP + 0.00059849 lipo1-24_BS + 0.00431379 Ca2+ + 0.283396 L-Lysine => 27.7266 H+ + 0.161831 PPi + 27.7266 ADP + 27.7266 Phosphate